Lactobacillus reuteri strain KLR2004 (Tjmoutinho/Lactobacillus): Purine metabolism
Organism: Limosilactobacillus reuteri
51 reactions and 40 genes.
The model file names no subsystems; reactions are grouped by the subsystem or pathway that their identifiers have in BiGG, VMH, KEGG or MetaCyc, so a group may be only a fragment of its pathway.

1. ATP phosphohydrolase (protein-secreting) (rxn00062_c), EC 3.6.1.15, 3.6.1.3, 3.6.1.5
   H2O + ATP => ADP + Phosphate + H+  (cytosol)
   Genes: 1598_._304_._peg_._1570 or 1598_._304_._peg_._515

2. inosine:phosphate alpha-D-ribosyltransferase (rxn01358_c), EC 2.4.2.1, 2.4.2.15
   Phosphate + Inosine <=> HYXN + Ribose 1-phosphate  (cytosol)
   Genes: 1598_._304_._peg_._1451

3. IMP:diphosphate phospho-D-ribosyltransferase (rxn00836_c), EC 2.4.2.8
   PRPP + HYXN => PPi + H+ + IMP  (cytosol)
   Genes: 1598_._304_._peg_._182 or 1598_._304_._peg_._450

4. IMP:L-aspartate ligase (GDP-forming) (rxn00838_c), EC 6.3.4.4
   GTP + L-Aspartate + IMP => Phosphate + GDP + 2 H+ + Adenylosuccinate  (cytosol)
   Genes: 1598_._304_._peg_._38

5. N6-(1,2-dicarboxyethyl)AMP AMP-lyase (fumarate-forming) (rxn00800_c), EC 4.3.2.2
   Adenylosuccinate <=> AMP + Fumarate  (cytosol)
   Genes: 1598_._304_._peg_._567 or 1598_._304_._peg_._567

6. 1-(5'-Phosphoribosyl)-5-amino-4-(N-succinocarboxamide)-imidazole AMP-lyase (rxn03136_c), EC 4.3.2.2
   SAICAR <=> H+ + Fumarate + AICAR  (cytosol)
   Genes: 1598_._304_._peg_._567 or 1598_._304_._peg_._567

7. 10-Formyltetrahydrofolate:5'-phosphoribosyl-5-amino-4-imidazolecarboxamide formyltransferase (rxn03137_c), EC 2.1.2.3
   10-Formyltetrahydrofolate + AICAR <=> Tetrahydrofolate + FAICAR  (cytosol)
   Genes: 1598_._304_._peg_._559 and 1598_._304_._peg_._559

8. 10-Formyltetrahydrofolate:5'-phosphoribosylglycinamide formyltransferase (rxn03004_c), EC 2.1.2.2
   10-Formyltetrahydrofolate + GAR <=> H+ + Tetrahydrofolate + N-Formyl-GAR  (cytosol)
   Genes: 1598_._304_._peg_._560 or 1598_._304_._peg_._560

9. 5'-Phosphoribosylformylglycinamide:L-glutamine amido-ligase (ADP-forming) (rxn03084_c), EC 6.3.5.3
   H2O + ATP + L-Glutamine + N-Formyl-GAR => ADP + Phosphate + L-Glutamate + H+ + 5'-Phosphoribosylformylglycinamidine  (cytosol)
   Genes: 1598_._304_._peg_._563 and 1598_._304_._peg_._564 and 1598_._304_._peg_._565

10. 2-(Formamido)-N1-(5-phosphoribosyl)acetamidine cyclo-ligase (ADP-forming) (rxn02937_c), EC 6.3.3.1
   ATP + 5'-Phosphoribosylformylglycinamidine <=> ADP + Phosphate + H+ + AIR  (cytosol)
   Genes: 1598_._304_._peg_._561 or 1598_._304_._peg_._561

11. IMP 1,2-hydrolase (decyclizing) (rxn00832_c), EC 2.1.2.3, 3.5.4.10
   H2O + IMP <=> FAICAR  (cytosol)
   Genes: 1598_._304_._peg_._559 and 1598_._304_._peg_._559

12. IMP:NAD+ oxidoreductase (rxn00834_c), EC 1.1.1.205
   H2O + NAD + IMP <=> NADH + H+ + XMP  (cytosol)
   Genes: 1598_._304_._peg_._1453

13. Inosine ribohydrolase (rxn01299_c), EC 3.2.2.1, 3.2.2.2, 3.2.2.8
   H2O + Inosine <=> D-Ribose + HYXN  (cytosol)
   Genes: 1598_._304_._peg_._1538

14. Adenosine ribohydrolase (rxn00927_c), EC 3.2.2.1, 3.2.2.7, 3.2.2.8
   H2O + Adenosine <=> D-Ribose + Adenine  (cytosol)
   Genes: 1598_._304_._peg_._1538

15. Xanthosine ribohydrolase (rxn01545_c), EC 3.2.2.1, 3.2.2.8
   H2O + Xanthosine <=> D-Ribose + XAN  (cytosol)
   Genes: 1598_._304_._peg_._1538

16. Guanosine ribohydrolase (rxn01226_c), EC 3.2.2.1, 3.2.2.8
   H2O + Guanosine <=> D-Ribose + Guanine  (cytosol)
   Genes: 1598_._304_._peg_._1538

17. guanosine:phosphate alpha-D-ribosyltransferase (rxn01548_c), EC 2.4.2.1, 2.4.2.15
   Phosphate + Guanosine <=> Guanine + Ribose 1-phosphate  (cytosol)
   Genes: 1598_._304_._peg_._1451

18. GMP:diphosphate 5-phospho-alpha-D-ribosyltransferase (rxn00915_c), EC 2.4.2.22, 2.4.2.7, 2.4.2.8
   PRPP + Guanine => PPi + H+ + GMP  (cytosol)
   Genes: 1598_._304_._peg_._182 or 1598_._304_._peg_._450

19. inosine-5'-phosphate:NADP+ oxidoreductase (aminating) (rxn00837_c), EC 1.6.6.8, 1.7.1.7
   NADPH + 2 H+ + GMP => NADP + NH3 + IMP  (cytosol)
   Genes: 1598_._304_._peg_._37

20. ATP:GMP phosphotransferase (rxn00239_c), EC 2.7.4.8
   ATP + H+ + GMP <=> ADP + GDP  (cytosol)
   Genes: (1598_._304_._peg_._1134 or 1598_._304_._peg_._1557) or (1598_._304_._peg_._1134 or 1598_._304_._peg_._1557)

21. Deoxyguanosine:orthophosphate ribosyltransferase (rxn01446_c), EC 2.4.2.1, 2.4.2.4
   Phosphate + Deoxyguanosine <=> Guanine + deoxyribose-1-phosphate  (cytosol)
   Genes: 1598_._304_._peg_._1451

22. Deoxyadenosine:orthophosphate ribosyltransferase (rxn01859_c), EC 2.4.2.1
   Phosphate + Deoxyadenosine <=> Adenine + deoxyribose-1-phosphate  (cytosol)
   Genes: 1598_._304_._peg_._1451

23. AMP:diphosphate phospho-D-ribosyltransferase (rxn00139_c), EC 2.4.2.7, 2.4.2.8
   PRPP + Adenine => PPi + AMP + H+  (cytosol)
   Genes: 1598_._304_._peg_._1858

24. Adenosine:phosphate alpha-D-ribosyltransferase (rxn01138_c), EC 2.4.2.1
   Phosphate + Adenosine <=> Adenine + Ribose 1-phosphate  (cytosol)
   Genes: 1598_._304_._peg_._1451

25. urate-3-ribonucleoside:phosphate D-ribosyltransferase (rxn06205_c), EC 2.4.2.16
   Phosphate + Urate-3-ribonucleoside <=> Urate + Ribose 1-phosphate  (cytosol)
   Genes: 1598_._304_._peg_._1450

26. Xanthosine:orthophosphate ribosyltransferase (rxn01649_c), EC 2.4.2.-, 2.4.2.1
   Phosphate + Xanthosine <=> XAN + Ribose 1-phosphate  (cytosol)
   Genes: 1598_._304_._peg_._1451

27. XMP:pyrophosphate phosphoribosyltransferase (rxn01544_c), EC 2.4.2.22, 2.4.2.8
   PRPP + XAN => PPi + H+ + XMP  (cytosol)
   Genes: (1598_._304_._peg_._182 or 1598_._304_._peg_._450) or 1598_._304_._peg_._1027

28. Deoxyinosine:orthophosphate ribosyltransferase (rxn01985_c), EC 2.4.2.1, 2.4.2.4
   Phosphate + Deoxyinosine <=> HYXN + deoxyribose-1-phosphate  (cytosol)
   Genes: 1598_._304_._peg_._1451

29. guanosine-3',5'-bis(diphosphate) 3'-diphosphohydrolase (rxn00242_c), EC 3.1.7.2
   H2O + Guanosine 3',5'-bis(diphosphate) => PPi + GDP  (cytosol)
   Genes: 1598_._304_._peg_._748

30. ATP:AMP phosphotransferase (rxn00097_c), EC 2.7.4.3
   ATP + AMP + H+ <=> 2 ADP  (cytosol)
   Genes: 1598_._304_._peg_._1042

31. 2'-Deoxyguanosine 5'-triphosphate:oxydized-thioredoxin 2'-oxidoreductase (rxn05234_c), EC 1.17.4.2
   GTP + trdrd => H2O + dGTP + trdox  (cytosol)
   Genes: 1598_._304_._peg_._931

32. ATP:dGDP phosphotransferase (rxn01353_c), EC 2.7.4.6
   ATP + dGDP <=> ADP + dGTP  (cytosol)
   Genes: 1598_._304_._peg_._514

33. 2'-Deoxyadenosine 5'-diphosphate:oxidized-thioredoxin 2'-oxidoreductase (rxn05231_c), EC 1.17.4.1
   ADP + trdrd <=> H2O + dADP + trdox  (cytosol)
   Genes: 1598_._304_._peg_._1185 and 1598_._304_._peg_._732 and 1598_._304_._peg_._733

34. ATP:dAMP phosphotransferase (rxn01127_c), EC 2.7.4.11, 2.7.4.3
   ATP + H+ + dAMP <=> ADP + dADP  (cytosol)
   Genes: 1598_._304_._peg_._1042

35. ATP:dADP phosphotransferase (rxn00839_c), EC 2.7.4.6
   ATP + dADP <=> ADP + dATP  (cytosol)
   Genes: 1598_._304_._peg_._514

36. ATP:deoxyguanosine 5'-phosphotransferase (rxn01444_c), EC 2.7.1.113
   ATP + Deoxyguanosine <=> ADP + H+ + dGMP  (cytosol)
   Genes: ((1598_._304_._peg_._363 or 1598_._304_._peg_._883) and (1598_._304_._peg_._363 or 1598_._304_._peg_._883)) or (1598_._304_._peg_._363 or 1598_._304_._peg_._883)

37. ATP:(d)GMP phosphotransferase (rxn01509_c), EC 2.7.4.12, 2.7.4.8
   ATP + H+ + dGMP <=> ADP + dGDP  (cytosol)
   Genes: (1598_._304_._peg_._1134 or 1598_._304_._peg_._1557) or (1598_._304_._peg_._1134 or 1598_._304_._peg_._1557)

38. 5-phosphoribosylamine:diphosphate phospho-alpha-D-ribosyltransferase (glutamate-amidating) (rxn00790_c), EC 2.4.2.14
   H2O + L-Glutamine + PRPP => PPi + L-Glutamate + H+ + 5-Phosphoribosylamine  (cytosol)
   Genes: 1598_._304_._peg_._562

39. 5-Phospho-D-ribosylamine:glycine ligase (ADP-forming) (rxn02895_c), EC 6.3.4.13
   ATP + Glycine + 5-Phosphoribosylamine => ADP + Phosphate + H+ + GAR  (cytosol)
   Genes: 1598_._304_._peg_._558

40. ATP:GDP phosphotransferase (rxn00237_c), EC 2.7.4.6
   ATP + GDP <=> ADP + GTP  (cytosol)
   Genes: 1598_._304_._peg_._514

41. 1-(5-Phosphoribosyl)-5-amino-4-carboxyimidazole:L-aspartate ligase (ADP-forming) (rxn03147_c), EC 6.3.2.6
   ATP + L-Aspartate + 5'-Phosphoribosyl-4-carboxy-5-aminoimidazole => ADP + Phosphate + H+ + SAICAR  (cytosol)
   Genes: 1598_._304_._peg_._566 or 1598_._304_._peg_._561

42. ATP:IDP phosphotransferase (rxn00515_c), EC 2.7.4.6
   ATP + IDP <=> ADP + ITP  (cytosol)
   Genes: 1598_._304_._peg_._514

43. ADPribose ribophosphohydrolase (rxn00775_c), EC 3.6.1.-, 3.6.1.13, 3.6.1.21
   H2O + ADPribose => AMP + 2 H+ + ribose-5-phosphate  (cytosol)
   Genes: 1598_._304_._peg_._1631 or 1598_._304_._peg_._421

44. ATP:deoxyadenosine 5'-phosphotransferase (rxn01508_c), EC 2.7.1.76
   ATP + Deoxyadenosine <=> ADP + H+ + dAMP  (cytosol)
   Genes: (1598_._304_._peg_._363 or 1598_._304_._peg_._883) and (1598_._304_._peg_._363 or 1598_._304_._peg_._883)

45. ATP:GTP 3'-diphosphotransferase (rxn00303_c), EC 2.7.6.5
   ATP + GTP <=> AMP + 2 H+ + Guanosine 5'-triphosphate,3'-diphosphate  (cytosol)
   Genes: 1598_._304_._peg_._748 or (1598_._304_._peg_._1893 or 1598_._304_._peg_._26)

46. ATP:adenosine 5'-phosphotransferase (rxn00134_c), EC 2.7.1.20, 2.7.1.74
   ATP + Adenosine <=> ADP + AMP + H+  (cytosol)
   Genes: 1598_._304_._peg_._837

47. 2'-Deoxyguanosine 5'-diphosphate:oxidized-thioredoxin 2'-oxidoreductase (rxn05233_c), EC 1.17.4.1
   GDP + trdrd => H2O + dGDP + trdox  (cytosol)
   Genes: 1598_._304_._peg_._1185 and 1598_._304_._peg_._732 and 1598_._304_._peg_._733

48. ATP:carbamate phosphotransferase (rxn00114_c), EC 2.7.2.2
   ATP + CO2 + NH3 <=> ADP + 2 H+ + Carbamoylphosphate  (cytosol)
   Genes: 1598_._304_._peg_._618

49. 5-Hydroxyisourate amidohydrolase (rxn04453_c), EC 3.5.2.17
   H2O + 5-Hydroxyisourate => H+ + 5-Hydroxy-2-oxo-4-ureido-2,5-dihydro-1H-imidazole-5-carboxylate  (cytosol)
   Genes: 1598_._304_._peg_._580

50. rxn04457 (rxn04457_c)
   5-Hydroxy-2-oxo-4-ureido-2,5-dihydro-1H-imidazole-5-carboxylate => CO2 + (R)-Allantoin  (cytosol)

51. 2'-Deoxyadenosine 5'-triphosphate:oxydized-thioredoxin 2'-oxidoreductase (rxn05232_c), EC 1.17.4.2
   ATP + trdrd => H2O + dATP + trdox  (cytosol)
   Genes: 1598_._304_._peg_._931